One subsystem of Path2Models BMID000000140856, a genome-scale metabolic model of Shewanella baltica (strain OS195): 2 reactions and 5 genes.
The model assigns no subsystems; reactions are grouped by the KEGG pathway of their KEGG reaction, so a group may be only a fragment of its pathway. Arrows are two-way because the pipeline did not curate directions.

1. L-Phenylalanine:2-oxoglutarate aminotransferase, EC 2.6.1.1, 2.6.1.24, 2.6.1.42, 2.6.1.5, 2.6.1.57, 2.6.1.58, 2.6.1.60, 2.6.1.7, 2.6.1.9
   2-oxoglutarate + L-phenylalanine <-> keto-phenylpyruvate + L-glutamate  (intracellular)
   Genes: Sbal195_2206 or Sbal195_2538 or Sbal195_2399 or MetaCyc_GH6B_2271_MONOMER or MetaCyc_GH6B_2467_MONOMER

2. L-phenylalanine:pyruvate aminotransferase, EC 2.6.1.58
   pyruvate + L-phenylalanine <-> keto-phenylpyruvate + L-alanine zwitterion  (intracellular)
   Genes: Sbal195_2206 or Sbal195_2399 or Sbal195_2538

Genes: Sbal195_2206, Sbal195_2538, Sbal195_2399, MetaCyc_GH6B_2271_MONOMER, MetaCyc_GH6B_2467_MONOMER

Subsystem: Tropane, piperidine and pyridine alkaloid biosynthesis